Biosynthesis of amino acids - Arthrobacter gengyunqii
KEGG pathway ageg01230
Organism: Arthrobacter gengyunqii (Prokaryotes > Bacteria > Actinomycetota > Arthrobacter)
The steps and any description are KEGG's general ones. This genome's genes are matched to them by orthology.
Class: Pathway map

[Valine/isoleucine biosynthesis, pyruvate => valine / 2-oxobutanoate => isoleucine (module M00019, complete in this genome)]
(1) Pyruvate => (S)-2-Acetolactate. (S)-2-Acetolactate + CO2 <=> 2 Pyruvate (R00226, EC 2.2.1.6). Catalysed by acetolactate synthase I/II/III large subunit: MUG94_02670, MUG94_11650, MUG94_14410; acetolactate synthase I/III small subunit: ilvN (MUG94_11645).
(2) (S)-2-Acetolactate <=> 3-Hydroxy-3-methyl-2-oxobutanoic acid (R05071, EC 1.1.1.86). Catalysed by ketol-acid reductoisomerase: ilvC (MUG94_11640).
(3) 3-Hydroxy-3-methyl-2-oxobutanoic acid => (R)-2,3-Dihydroxy-3-methylbutanoate. (R)-2,3-Dihydroxy-3-methylbutanoate + NADP+ <=> 3-Hydroxy-3-methyl-2-oxobutanoic acid + NADPH + H+ (R04440, EC 1.1.1.86). Catalysed by ketol-acid reductoisomerase: ilvC.
- Alternative to steps 2-3: (S)-2-Acetolactate => (R)-2,3-Dihydroxy-3-methylbutanoate. (R)-2,3-Dihydroxy-3-methylbutanoate + NADP+ <=> (S)-2-Acetolactate + NADPH + H+ (R04439, EC 1.1.1.86). Catalysed by ketol-acid reductoisomerase: ilvC.
(4) (R)-2,3-Dihydroxy-3-methylbutanoate => 3-Methyl-2-oxobutanoic acid. (R)-2,3-Dihydroxy-3-methylbutanoate <=> 3-Methyl-2-oxobutanoic acid + H2O (R04441, EC 4.2.1.9). Catalysed by dihydroxy-acid dehydratase: ilvD (MUG94_11655).
(5) 3-Methyl-2-oxobutanoic acid <=> L-Valine. L-Valine + 2-Oxoglutarate <=> 3-Methyl-2-oxobutanoic acid + L-Glutamate (R01214, EC 2.6.1.42). Catalysed by branched-chain amino acid aminotransferase: MUG94_11540.
(6) New starting compound: 2-Oxobutanoate => (S)-2-Aceto-2-hydroxybutanoate. Pyruvate + 2-Oxobutanoate <=> (S)-2-Aceto-2-hydroxybutanoate + CO2 (R08648, EC 2.2.1.6). Catalysed by acetolactate synthase I/II/III large subunit: MUG94_02670, MUG94_11650, MUG94_14410; acetolactate synthase I/III small subunit: ilvN.
(7) (S)-2-Aceto-2-hydroxybutanoate <=> (R)-3-Hydroxy-3-methyl-2-oxopentanoate (R05069, EC 1.1.1.86). Catalysed by ketol-acid reductoisomerase: ilvC.
(8) (R)-3-Hydroxy-3-methyl-2-oxopentanoate => (R)-2,3-Dihydroxy-3-methylpentanoate. (R)-2,3-Dihydroxy-3-methylpentanoate + NADP+ <=> (R)-3-Hydroxy-3-methyl-2-oxopentanoate + NADPH + H+ (R05068, EC 1.1.1.86). Catalysed by ketol-acid reductoisomerase: ilvC.
(9) (R)-2,3-Dihydroxy-3-methylpentanoate => (S)-3-Methyl-2-oxopentanoic acid. (R)-2,3-Dihydroxy-3-methylpentanoate <=> (S)-3-Methyl-2-oxopentanoic acid + H2O (R05070, EC 4.2.1.9). Catalysed by dihydroxy-acid dehydratase: ilvD.
(10) (S)-3-Methyl-2-oxopentanoic acid <=> L-Isoleucine. L-Isoleucine + 2-Oxoglutarate <=> (S)-3-Methyl-2-oxopentanoic acid + L-Glutamate (R02199, EC 2.6.1.42). Catalysed by branched-chain amino acid aminotransferase: MUG94_11540.

[Lysine biosynthesis, succinyl-DAP pathway, aspartate => lysine (module M00016, complete in this genome)]
(1) L-Aspartate => 4-Phospho-L-aspartate. ATP + L-Aspartate <=> ADP + 4-Phospho-L-aspartate (R00480, EC 2.7.2.4). Catalysed by aspartate kinase: MUG94_01020.
(2) 4-Phospho-L-aspartate => L-Aspartate 4-semialdehyde. L-Aspartate 4-semialdehyde + Orthophosphate + NADP+ <=> 4-Phospho-L-aspartate + NADPH + H+ (R02291, EC 1.2.1.11). Catalysed by aspartate-semialdehyde dehydrogenase: asd (MUG94_14000).
(3) L-Aspartate 4-semialdehyde => (2S,4S)-4-Hydroxy-2,3,4,5-tetrahydrodipicolinate. L-Aspartate 4-semialdehyde + Pyruvate <=> (2S,4S)-4-Hydroxy-2,3,4,5-tetrahydrodipicolinate + H2O (R10147, EC 4.3.3.7). Catalysed by 4-hydroxy-tetrahydrodipicolinate synthase: MUG94_02965, dapA (MUG94_05820).
(4) (2S,4S)-4-Hydroxy-2,3,4,5-tetrahydrodipicolinate => 2,3,4,5-Tetrahydrodipicolinate. 2,3,4,5-Tetrahydrodipicolinate + NAD+ + H2O <=> (2S,4S)-4-Hydroxy-2,3,4,5-tetrahydrodipicolinate + NADH + H+ (R04198, EC 1.17.1.8). Catalysed by 4-hydroxy-tetrahydrodipicolinate reductase: dapB (MUG94_05805). Alternatively: 2,3,4,5-Tetrahydrodipicolinate + NADP+ + H2O <=> (2S,4S)-4-Hydroxy-2,3,4,5-tetrahydrodipicolinate + NADPH + H+ (R04199, EC 1.17.1.8). Catalysed by 4-hydroxy-tetrahydrodipicolinate reductase: dapB.
(5) 2,3,4,5-Tetrahydrodipicolinate => N-Succinyl-2-L-amino-6-oxoheptanedioate. Succinyl-CoA + 2,3,4,5-Tetrahydrodipicolinate + H2O <=> CoA + N-Succinyl-2-L-amino-6-oxoheptanedioate (R04365, EC 2.3.1.117). Catalysed by 2,3,4,5-tetrahydropyridine-2,6-dicarboxylate N-succinyltransferase: dapD (MUG94_13090).
(6) N-Succinyl-2-L-amino-6-oxoheptanedioate => N-Succinyl-LL-2,6-diaminoheptanedioate. N-Succinyl-LL-2,6-diaminoheptanedioate + 2-Oxoglutarate <=> N-Succinyl-2-L-amino-6-oxoheptanedioate + L-Glutamate (R04475, EC 2.6.1.17). Catalysed by acetylornithine/N-succinyldiaminopimelate aminotransferase: MUG94_06080; N-succinyldiaminopimelate aminotransferase: MUG94_11325.
(7) N-Succinyl-LL-2,6-diaminoheptanedioate => LL-2,6-Diaminoheptanedioate. N-Succinyl-LL-2,6-diaminoheptanedioate + H2O <=> Succinate + LL-2,6-Diaminoheptanedioate (R02734, EC 3.5.1.18). Catalysed by succinyl-diaminopimelate desuccinylase: dapE (MUG94_13085).
(8) LL-2,6-Diaminoheptanedioate <=> meso-2,6-Diaminoheptanedioate (R02735, EC 5.1.1.7). Catalysed by diaminopimelate epimerase: dapF (MUG94_05890).
(9) meso-2,6-Diaminoheptanedioate => L-Lysine. meso-2,6-Diaminoheptanedioate <=> L-Lysine + CO2 (R00451, EC 4.1.1.20). Catalysed by diaminopimelate decarboxylase: lysA (MUG94_12180).

[Methionine biosynthesis, aspartate => homoserine => methionine (module M00017, complete in this genome)]
(1) L-Aspartate => 4-Phospho-L-aspartate. Reaction R00480 (MUG94_01020), as in step 1 of module M00016.
(2) 4-Phospho-L-aspartate => L-Aspartate 4-semialdehyde. Reaction R02291 (asd), as in step 2 of module M00016.
(3) L-Aspartate 4-semialdehyde => L-Homoserine. L-Homoserine + NAD+ <=> L-Aspartate 4-semialdehyde + NADH + H+ (R01773, EC 1.1.1.3). Catalysed by homoserine dehydrogenase: MUG94_12175. Alternatively: L-Homoserine + NADP+ <=> L-Aspartate 4-semialdehyde + NADPH + H+ (R01775, EC 1.1.1.3). Catalysed by homoserine dehydrogenase: MUG94_12175.
(4) L-Homoserine => O-Succinyl-L-homoserine. Succinyl-CoA + L-Homoserine <=> CoA + O-Succinyl-L-homoserine (R01777, EC 2.3.1.46). Catalysed by homoserine O-acetyltransferase/O-succinyltransferase: MUG94_05355.
(5) O-Succinyl-L-homoserine => L-Cystathionine. O-Succinyl-L-homoserine + L-Cysteine <=> L-Cystathionine + Succinate (R03260, EC 2.5.1.48). Catalysed by cystathionine gamma-synthase: MUG94_02045, MUG94_14090.
(6) From the product of step 3: L-Homoserine => O-Phospho-L-homoserine. ATP + L-Homoserine <=> ADP + O-Phospho-L-homoserine (R01771, EC 2.7.1.39). Catalysed by homoserine kinase: thrB (MUG94_12165).
(7) O-Phospho-L-homoserine => L-Cystathionine. Reaction R13363. No gene is listed for this step.
(8) L-Cystathionine => L-Homocysteine. L-Cystathionine + H2O <=> L-Homocysteine + Ammonia + Pyruvate (R01286, EC 4.4.1.13). Catalysed by cysteine-S-conjugate beta-lyase: MUG94_13515.
(9) L-Homocysteine => L-Methionine. 5-Methyltetrahydropteroyltri-L-glutamate + L-Homocysteine <=> Tetrahydropteroyltri-L-glutamate + L-Methionine (R04405, EC 2.1.1.14). Catalysed by 5-methyltetrahydropteroyltriglutamate--homocysteine methyltransferase: MUG94_08320.

[Histidine biosynthesis, PRPP => histidine (module M00026, complete in this genome)]
(1) 5-Phospho-alpha-D-ribose 1-diphosphate => 1-(5-Phospho-D-ribosyl)-ATP. 1-(5-Phospho-D-ribosyl)-ATP + Diphosphate <=> ATP + 5-Phospho-alpha-D-ribose 1-diphosphate (R01071, EC 2.4.2.17). Catalysed by ATP phosphoribosyltransferase: hisG (MUG94_07470).
(2) 1-(5-Phospho-D-ribosyl)-ATP => Phosphoribosyl-AMP. 1-(5-Phospho-D-ribosyl)-ATP + H2O <=> Phosphoribosyl-AMP + Diphosphate (R04035, EC 3.6.1.31). Catalysed by phosphoribosyl-ATP pyrophosphohydrolase: MUG94_07465.
(3) Phosphoribosyl-AMP => 5-(5-Phospho-D-ribosylaminoformimino)-1-(5-phosphoribosyl)-imidazole-4-carboxamide. Phosphoribosyl-AMP + H2O <=> 5-(5-Phospho-D-ribosylaminoformimino)-1-(5-phosphoribosyl)-imidazole-4-carboxamide (R04037, EC 3.5.4.19). Catalysed by phosphoribosyl-AMP cyclohydrolase: hisI (MUG94_07500).
(4) 5-(5-Phospho-D-ribosylaminoformimino)-1-(5-phosphoribosyl)-imidazole-4-carboxamide <=> N-(5'-Phospho-D-1'-ribulosylformimino)-5-amino-1-(5''-phospho-D-ribosyl)-4-imidazolecarboxamide (R04640, EC 5.3.1.16). Catalysed by phosphoribosyl isomerase A: priA (MUG94_05940).
(5) N-(5'-Phospho-D-1'-ribulosylformimino)-5-amino-1-(5''-phospho-D-ribosyl)-4-imidazolecarboxamide => D-erythro-1-(Imidazol-4-yl)glycerol 3-phosphate. N-(5'-Phospho-D-1'-ribulosylformimino)-5-amino-1-(5''-phospho-D-ribosyl)-4-imidazolecarboxamide + L-Glutamine <=> D-erythro-1-(Imidazol-4-yl)glycerol 3-phosphate + 1-(5'-Phosphoribosyl)-5-amino-4-imidazolecarboxamide + L-Glutamate (R04558, EC 4.3.2.10). Catalysed by imidazole glycerol-phosphate synthase subunit HisF: hisF (MUG94_07475); imidazole glycerol-phosphate synthase subunit HisH: hisH (MUG94_05930).
(6) D-erythro-1-(Imidazol-4-yl)glycerol 3-phosphate => 3-(Imidazol-4-yl)-2-oxopropyl phosphate. D-erythro-1-(Imidazol-4-yl)glycerol 3-phosphate <=> 3-(Imidazol-4-yl)-2-oxopropyl phosphate + H2O (R03457, EC 4.2.1.19). Catalysed by imidazoleglycerol-phosphate dehydratase: hisB (MUG94_05925).
(7) 3-(Imidazol-4-yl)-2-oxopropyl phosphate => L-Histidinol phosphate. L-Histidinol phosphate + 2-Oxoglutarate <=> 3-(Imidazol-4-yl)-2-oxopropyl phosphate + L-Glutamate (R03243, EC 2.6.1.9). Catalysed by histidinol-phosphate aminotransferase: MUG94_05920, hisC (MUG94_14430), MUG94_16530.
(8) L-Histidinol phosphate => L-Histidinol. L-Histidinol phosphate + H2O <=> L-Histidinol + Orthophosphate (R03013, EC 3.1.3.15). Catalysed by histidinol-phosphatase: hisN (MUG94_12400).
(9) L-Histidinol => L-Histidinal. L-Histidinol + NAD+ <=> L-Histidinal + NADH + H+ (R03012, EC 1.1.1.23). Catalysed by histidinol dehydrogenase: hisD (MUG94_06545).
(10) L-Histidinal => L-Histidine. L-Histidinal + H2O + NAD+ <=> L-Histidine + NADH + H+ (R01163, EC 1.1.1.23). Catalysed by histidinol dehydrogenase: hisD.

[Shikimate pathway, phosphoenolpyruvate + erythrose-4P => chorismate (module M00022, complete in this genome)]
(1) Phosphoenolpyruvate + D-Erythrose 4-phosphate => 2-Dehydro-3-deoxy-D-arabino-heptonate 7-phosphate. Phosphoenolpyruvate + D-Erythrose 4-phosphate + H2O <=> 2-Dehydro-3-deoxy-D-arabino-heptonate 7-phosphate + Orthophosphate (R01826, EC 2.5.1.54). Catalysed by 3-deoxy-7-phosphoheptulonate synthase: MUG94_06400.
(2) 2-Dehydro-3-deoxy-D-arabino-heptonate 7-phosphate => 3-Dehydroquinate. 2-Dehydro-3-deoxy-D-arabino-heptonate 7-phosphate <=> 3-Dehydroquinate + Orthophosphate (R03083, EC 4.2.3.4). Catalysed by 3-dehydroquinate synthase: aroB (MUG94_09950).
(3) 3-Dehydroquinate => 3-Dehydroshikimate. 3-Dehydroquinate <=> 3-Dehydroshikimate + H2O (R03084, EC 4.2.1.10). Catalysed by 3-dehydroquinate dehydratase II: aroQ (MUG94_15025).
(4) 3-Dehydroshikimate => Shikimate. Shikimate + NADP+ <=> 3-Dehydroshikimate + NADPH + H+ (R02413, EC 1.1.1.25). Catalysed by shikimate dehydrogenase: MUG94_13525.
(5) Shikimate => Shikimate 3-phosphate. ATP + Shikimate <=> ADP + Shikimate 3-phosphate (R02412, EC 2.7.1.71). Catalysed by shikimate kinase: MUG94_09955.
(6) Shikimate 3-phosphate => 5-O-(1-Carboxyvinyl)-3-phosphoshikimate. Phosphoenolpyruvate + Shikimate 3-phosphate <=> Orthophosphate + 5-O-(1-Carboxyvinyl)-3-phosphoshikimate (R03460, EC 2.5.1.19). Catalysed by 3-phosphoshikimate 1-carboxyvinyltransferase: aroA (MUG94_12390).
(7) 5-O-(1-Carboxyvinyl)-3-phosphoshikimate => Chorismate. 5-O-(1-Carboxyvinyl)-3-phosphoshikimate <=> Chorismate + Orthophosphate (R01714, EC 4.2.3.5). Catalysed by chorismate synthase: aroC (MUG94_09960).

[Glycolysis, core module involving three-carbon compounds (module M00002, complete in this genome)]
(1) Glycerone phosphate <=> D-Glyceraldehyde 3-phosphate. D-Glyceraldehyde 3-phosphate <=> Glycerone phosphate (R01015, EC 5.3.1.1). Catalysed by triosephosphate isomerase (TIM): tpiA (MUG94_09090).
(2) D-Glyceraldehyde 3-phosphate <=> 3-Phospho-D-glyceroyl phosphate. D-Glyceraldehyde 3-phosphate + Orthophosphate + NAD+ <=> 3-Phospho-D-glyceroyl phosphate + NADH + H+ (R01061, EC 1.2.1.12). Catalysed by glyceraldehyde 3-phosphate dehydrogenase (phosphorylating): gap (MUG94_02250), gap (MUG94_09100), MUG94_10915.
(3) 3-Phospho-D-glyceroyl phosphate <=> 3-Phospho-D-glycerate. ATP + 3-Phospho-D-glycerate <=> ADP + 3-Phospho-D-glyceroyl phosphate (R01512, EC 2.7.2.3). Catalysed by phosphoglycerate kinase: MUG94_09095.
(4) 3-Phospho-D-glycerate <=> 2-Phospho-D-glycerate. 2-Phospho-D-glycerate <=> 3-Phospho-D-glycerate (R01518, EC 5.4.2.11). Catalysed by 2,3-bisphosphoglycerate-dependent phosphoglycerate mutase: MUG94_02060.
(5) 2-Phospho-D-glycerate <=> Phosphoenolpyruvate. 2-Phospho-D-glycerate <=> Phosphoenolpyruvate + H2O (R00658, EC 4.2.1.11). Catalysed by enolase 1/2/3: eno (MUG94_04460).
(6) Phosphoenolpyruvate => Pyruvate. ATP + Pyruvate <=> ADP + Phosphoenolpyruvate (R00200, EC 2.7.1.40). Catalysed by pyruvate kinase: pyk (MUG94_07555).

[Ornithine biosynthesis, glutamate => ornithine (module M00028, complete in this genome)]
(1) L-Glutamate => N-Acetyl-L-glutamate. Acetyl-CoA + L-Glutamate <=> CoA + N-Acetyl-L-glutamate (R00259, EC 2.3.1.1). Catalysed by amino-acid N-acetyltransferase: MUG94_00500; glutamate N-acetyltransferase / amino-acid N-acetyltransferase: argJ (MUG94_06070).
(2) N-Acetyl-L-glutamate => N-Acetyl-L-glutamate 5-phosphate. ATP + N-Acetyl-L-glutamate <=> ADP + N-Acetyl-L-glutamate 5-phosphate (R02649, EC 2.7.2.8). Catalysed by acetylglutamate kinase: argB (MUG94_06075).
(3) N-Acetyl-L-glutamate 5-phosphate => N-Acetyl-L-glutamate 5-semialdehyde. N-Acetyl-L-glutamate 5-semialdehyde + Orthophosphate + NADP+ <=> N-Acetyl-L-glutamate 5-phosphate + NADPH + H+ (R03443, EC 1.2.1.38). Catalysed by N-acetyl-gamma-glutamyl-phosphate reductase: argC (MUG94_06065).
(4) N-Acetyl-L-glutamate 5-semialdehyde => N-Acetylornithine. N-Acetylornithine + 2-Oxoglutarate <=> N-Acetyl-L-glutamate 5-semialdehyde + L-Glutamate (R02283, EC 2.6.1.11). Catalysed by acetylornithine/N-succinyldiaminopimelate aminotransferase: MUG94_06080.
(5) N-Acetylornithine => L-Ornithine. N-Acetylornithine + L-Glutamate <=> L-Ornithine + N-Acetyl-L-glutamate (R02282, EC 2.3.1.35). Catalysed by glutamate N-acetyltransferase / amino-acid N-acetyltransferase: argJ.

[Pentose phosphate pathway, non-oxidative phase, fructose-6P => ribose-5P (module M00007, complete in this genome)]
(1) D-Fructose 6-phosphate + D-Glyceraldehyde 3-phosphate <=> D-Erythrose 4-phosphate + D-Xylulose 5-phosphate (R01067, EC 2.2.1.1). Catalysed by transketolase: tkt (MUG94_09055).
(2) D-Erythrose 4-phosphate + D-Fructose 6-phosphate <=> Sedoheptulose 7-phosphate + D-Glyceraldehyde 3-phosphate. Sedoheptulose 7-phosphate + D-Glyceraldehyde 3-phosphate <=> D-Erythrose 4-phosphate + D-Fructose 6-phosphate (R08575, EC 2.2.1.2). Catalysed by transaldolase: tal (MUG94_09060).
(3) Sedoheptulose 7-phosphate + D-Glyceraldehyde 3-phosphate <=> D-Ribose 5-phosphate + D-Xylulose 5-phosphate (R01641, EC 2.2.1.1). Catalysed by transketolase: tkt.
(4) D-Xylulose 5-phosphate <=> D-Ribulose 5-phosphate. D-Ribulose 5-phosphate <=> D-Xylulose 5-phosphate (R01529, EC 5.1.3.1). Catalysed by ribulose-phosphate 3-epimerase: rpe (MUG94_07325).
(5) D-Ribulose 5-phosphate <=> D-Ribose 5-phosphate. D-Ribose 5-phosphate <=> D-Ribulose 5-phosphate (R01056, EC 5.3.1.6). Catalysed by ribose 5-phosphate isomerase B: MUG94_10780.

[Serine biosynthesis, glycerate-3P => serine (module M00020, complete in this genome)]
(1) 3-Phospho-D-glycerate <=> 3-Phosphonooxypyruvate. 3-Phospho-D-glycerate + NAD+ <=> 3-Phosphonooxypyruvate + NADH + H+ (R01513, EC 1.1.1.95). Catalysed by D-3-phosphoglycerate dehydrogenase / 2-oxoglutarate reductase: serA (MUG94_11635).
(2) 3-Phosphonooxypyruvate <=> O-Phospho-L-serine. O-Phospho-L-serine + 2-Oxoglutarate <=> 3-Phosphonooxypyruvate + L-Glutamate (R04173, EC 2.6.1.52). Catalysed by phosphoserine aminotransferase: serC (MUG94_02510).
(3) O-Phospho-L-serine => L-Serine. O-Phospho-L-serine + H2O <=> L-Serine + Orthophosphate (R00582, EC 3.1.3.3). Catalysed by phosphoserine phosphatase: serB (MUG94_08930).

[Citrate cycle, first carbon oxidation, oxaloacetate => 2-oxoglutarate (module M00010, complete in this genome)]
(1) Oxaloacetate + Acetyl-CoA => Citrate. Citrate + CoA <=> Acetyl-CoA + H2O + Oxaloacetate (R00351, EC 2.3.3.1, 2.3.3.5). Catalysed by citrate synthase: MUG94_01470, MUG94_13105; 2-methylcitrate synthase: MUG94_06210.
(2) Citrate => Isocitrate. Citrate <=> cis-Aconitate + H2O (R01325, EC 4.2.1.3). Catalysed by aconitate hydratase A / 2-methylisocitrate dehydratase: MUG94_06930. Then: Isocitrate <=> cis-Aconitate + H2O (R01900, EC 4.2.1.3). Catalysed by aconitate hydratase A / 2-methylisocitrate dehydratase: MUG94_06930. Alternatively: Citrate <=> Isocitrate (R01324, EC 4.2.1.3). Catalysed by aconitate hydratase A / 2-methylisocitrate dehydratase: MUG94_06930.
(3) Isocitrate => 2-Oxoglutarate. Isocitrate + NADP+ <=> Oxalosuccinate + NADPH + H+ (R01899, EC 1.1.1.42). Catalysed by isocitrate dehydrogenase: MUG94_04260. Then: Oxalosuccinate <=> 2-Oxoglutarate + CO2 (R00268, EC 1.1.1.42). Catalysed by isocitrate dehydrogenase: MUG94_04260. Alternatively: Isocitrate + NADP+ <=> 2-Oxoglutarate + CO2 + NADPH + H+ (R00267, EC 1.1.1.42). Catalysed by isocitrate dehydrogenase: MUG94_04260.

[Proline biosynthesis, glutamate => proline (module M00015, complete in this genome)]
(1) L-Glutamate => L-Glutamyl 5-phosphate. ATP + L-Glutamate <=> ADP + L-Glutamyl 5-phosphate (R00239, EC 2.7.2.11). Catalysed by glutamate 5-kinase: proB (MUG94_10650).
(2) L-Glutamyl 5-phosphate => L-Glutamate 5-semialdehyde. L-Glutamate 5-semialdehyde + Orthophosphate + NADP+ <=> L-Glutamyl 5-phosphate + NADPH + H+ (R03313, EC 1.2.1.41). Catalysed by glutamate-5-semialdehyde dehydrogenase: MUG94_10645.
(3) L-Glutamate 5-semialdehyde => (S)-1-Pyrroline-5-carboxylate. L-Glutamate 5-semialdehyde <=> (S)-1-Pyrroline-5-carboxylate + H2O (R03314). Non-enzymatic.
(4) (S)-1-Pyrroline-5-carboxylate => L-Proline. L-Proline + NADP+ <=> (S)-1-Pyrroline-5-carboxylate + NADPH + H+ (R01251, EC 1.5.1.2). Catalysed by pyrroline-5-carboxylate reductase: proC (MUG94_14875).

[Arginine biosynthesis, ornithine => arginine (module M00844, complete in this genome)]
(1) Carbamoyl phosphate + L-Ornithine => L-Citrulline. Carbamoyl phosphate + L-Ornithine <=> Orthophosphate + L-Citrulline (R01398, EC 2.1.3.3). Catalysed by ornithine carbamoyltransferase: argF (MUG94_06085).
(2) L-Citrulline + L-Aspartate => N-(L-Arginino)succinate. ATP + L-Citrulline + L-Aspartate <=> AMP + Diphosphate + N-(L-Arginino)succinate (R01954, EC 6.3.4.5). Catalysed by argininosuccinate synthase: MUG94_06095.
(3) N-(L-Arginino)succinate => L-Arginine + Fumarate. N-(L-Arginino)succinate <=> Fumarate + L-Arginine (R01086, EC 4.3.2.1). Catalysed by argininosuccinate lyase: argH (MUG94_06100).

[Tryptophan biosynthesis, chorismate => tryptophan (module M00023, partly present)]
(1) Chorismate => Anthranilate. Chorismate + Ammonia <=> Anthranilate + Pyruvate + H2O (R00985, EC 4.1.3.27). Catalysed by anthranilate synthase component I: MUG94_07505. Alternatively: Chorismate + L-Glutamine <=> Anthranilate + Pyruvate + L-Glutamate (R00986, EC 4.1.3.27). Catalysed by anthranilate synthase component I: MUG94_07505.
(2) Anthranilate => N-(5-Phospho-D-ribosyl)anthranilate. N-(5-Phospho-D-ribosyl)anthranilate + Diphosphate <=> Anthranilate + 5-Phospho-alpha-D-ribose 1-diphosphate (R01073, EC 2.4.2.18). Catalysed by anthranilate phosphoribosyltransferase: trpD (MUG94_09545).
(3) N-(5-Phospho-D-ribosyl)anthranilate <=> 1-(2-Carboxyphenylamino)-1-deoxy-D-ribulose 5-phosphate (R03509, EC 5.3.1.24). Catalysed by phosphoribosyl isomerase A: priA.
(4) 1-(2-Carboxyphenylamino)-1-deoxy-D-ribulose 5-phosphate => Indoleglycerol phosphate. 1-(2-Carboxyphenylamino)-1-deoxy-D-ribulose 5-phosphate <=> Indoleglycerol phosphate + CO2 + H2O (R03508, EC 4.1.1.48). Catalysed by indole-3-glycerol phosphate synthase: trpC (MUG94_07520).
(5) Indoleglycerol phosphate => L-Tryptophan. L-Serine + Indoleglycerol phosphate <=> L-Tryptophan + D-Glyceraldehyde 3-phosphate + H2O (R02722, EC 4.2.1.20). Catalysed by tryptophan synthase alpha chain: trpA (MUG94_07530); tryptophan synthase beta chain: trpB (MUG94_07525).

[Phenylalanine biosynthesis, chorismate => phenylpyruvate => phenylalanine (module M00024, partly present)]
(1) Chorismate <=> Prephenate (R01715, EC 5.4.99.5). Catalysed by chorismate mutase: MUG94_12710.
(2) Prephenate => Phenylpyruvate. Prephenate <=> Phenylpyruvate + H2O + CO2 (R01373, EC 4.2.1.51). Catalysed by prephenate dehydratase: pheA (MUG94_00365).
(3) Phenylpyruvate => L-Phenylalanine. L-Phenylalanine + 2-Oxoglutarate <=> Phenylpyruvate + L-Glutamate (R00694, EC 2.6.1.1, 2.6.1.9). Catalysed by aspartate aminotransferase: MUG94_05715, MUG94_13905; histidinol-phosphate aminotransferase: MUG94_05920, hisC, MUG94_16530.

[Tyrosine biosynthesis, chorismate => HPP => tyrosine (module M00025, partly present)]
(1) Chorismate => Prephenate. Reaction R01715 (MUG94_12710), as in step 1 of module M00024.
(2) Prephenate => 3-(4-Hydroxyphenyl)pyruvate. Prephenate + NAD+ <=> 3-(4-Hydroxyphenyl)pyruvate + CO2 + NADH + H+ (R01728, EC 1.3.1.12). Catalysed by prephenate dehydrogenase: MUG94_06300.
(3) 3-(4-Hydroxyphenyl)pyruvate => L-Tyrosine. L-Tyrosine + 2-Oxoglutarate <=> 3-(4-Hydroxyphenyl)pyruvate + L-Glutamate (R00734, EC 2.6.1.1, 2.6.1.9). Catalysed by aspartate aminotransferase: MUG94_05715, MUG94_13905; histidinol-phosphate aminotransferase: MUG94_05920, hisC, MUG94_16530.

[Isoleucine biosynthesis, pyruvate => 2-oxobutanoate (module M00535, partly present)]
(1) Pyruvate => (R)-2-Methylmalate. Reaction R07399. No gene is listed for this step.
(2) (R)-2-Methylmalate => 2-Methylmaleate. (R)-2-Methylmalate <=> 2-Methylmaleate + H2O (R03896, EC 4.2.1.35). Catalysed by 3-isopropylmalate/(R)-2-methylmalate dehydratase large subunit: leuC (MUG94_11445); 3-isopropylmalate/(R)-2-methylmalate dehydratase small subunit: leuD (MUG94_11440).
(3) 2-Methylmaleate => D-erythro-3-Methylmalate. 2-Methylmaleate + H2O <=> D-erythro-3-Methylmalate (R03898, EC 4.2.1.35). Catalysed by 3-isopropylmalate/(R)-2-methylmalate dehydratase large subunit: leuC; 3-isopropylmalate/(R)-2-methylmalate dehydratase small subunit: leuD.
(4) D-erythro-3-Methylmalate => 2-Oxobutanoate. 2-Oxobutanoate + CO2 + NADH + H+ <=> D-erythro-3-Methylmalate + NAD+ (R00994, EC 1.1.1.85). Catalysed by 3-isopropylmalate dehydrogenase: MUG94_11545.

[Cysteine biosynthesis, methionine => cysteine (module M00609, partly present)]
(1) L-Methionine => S-Adenosyl-L-methionine. Orthophosphate + Diphosphate + S-Adenosyl-L-methionine <=> ATP + L-Methionine + H2O (R00177, EC 2.5.1.6). Catalysed by S-adenosylmethionine synthetase: metK (MUG94_09875).
(2) S-Adenosyl-L-methionine => S-Adenosyl-L-homocysteine. Reaction R10404. No gene is listed for this step.
(3) S-Adenosyl-L-homocysteine => S-Ribosyl-L-homocysteine. S-Adenosyl-L-homocysteine + H2O <=> S-Ribosyl-L-homocysteine + Adenine (R00194, EC 3.2.2.9). Catalysed by adenosylhomocysteine nucleosidase: mtnN (MUG94_07845).
(4) S-Ribosyl-L-homocysteine => L-Homocysteine. S-Ribosyl-L-homocysteine <=> (S)-4,5-Dihydroxypentane-2,3-dione + L-Homocysteine (R01291, EC 4.4.1.21). Catalysed by S-ribosylhomocysteine lyase: MUG94_07840.
(5) L-Homocysteine => L-Cystathionine. Reaction R10305. No gene is listed for this step.
(6) L-Cystathionine => L-Cysteine. Reaction R01001. No gene is listed for this step.

[Formaldehyde assimilation, ribulose monophosphate pathway (module M00345, partly present)]
(1) D-Ribulose 5-phosphate + Formaldehyde <=> D-arabino-Hex-3-ulose 6-phosphate. Reaction R05338. No gene is listed for this step.
(2) D-arabino-Hex-3-ulose 6-phosphate <=> D-Fructose 6-phosphate. Reaction R05339. No gene is listed for this step.
(3) D-Fructose 6-phosphate <=> D-Fructose 1,6-bisphosphate. ATP + D-Fructose 6-phosphate <=> ADP + D-Fructose 1,6-bisphosphate (R00756, EC 2.7.1.11). Catalysed by ATP-dependent phosphofructokinase / diphosphate-dependent phosphofructokinase: MUG94_13935.
(4) D-Fructose 1,6-bisphosphate <=> D-Glyceraldehyde 3-phosphate. D-Fructose 1,6-bisphosphate <=> Glycerone phosphate + D-Glyceraldehyde 3-phosphate (R01068, EC 4.1.2.13). Catalysed by fructose-bisphosphate aldolase, class II: fbaA (MUG94_00820), MUG94_01065.

[Further reactions]
- L-Threonine => 2-Oxobutanoate. L-Threonine <=> 2-Oxobutanoate + Ammonia (R00996, EC 4.3.1.19). Catalysed by threonine dehydratase: ilvA (MUG94_04570).
- L-Arginine => L-Ornithine + Urea. L-Arginine + H2O <=> L-Ornithine + Urea (R00551, EC 3.5.3.1). Catalysed by arginase: MUG94_09390.
- O-Phospho-L-homoserine => L-Threonine. O-Phospho-L-homoserine + H2O <=> L-Threonine + Orthophosphate (R01466, EC 4.2.3.1). Catalysed by threonine synthase: thrC (MUG94_12170).
- L-Arogenate => L-Phenylalanine. L-Arogenate <=> L-Phenylalanine + H2O + CO2 (R00691, EC 4.2.1.51). Catalysed by prephenate dehydratase: pheA.
- L-Serine => O-Acetyl-L-serine. L-Serine + Acetyl-CoA <=> O-Acetyl-L-serine + CoA (R00586, EC 2.3.1.30). Catalysed by serine O-acetyltransferase: cysE (MUG94_10960).
- L-Serine + L-Homocysteine => L-Cystathionine. L-Serine + L-Homocysteine <=> L-Cystathionine + H2O (R01290, EC 4.2.1.22). Catalysed by cystathionine beta-synthase: MUG94_14095.
- D-Ribose 5-phosphate => 5-Phospho-alpha-D-ribose 1-diphosphate. ATP + D-Ribose 5-phosphate <=> AMP + 5-Phospho-alpha-D-ribose 1-diphosphate (R01049, EC 2.7.6.1). Catalysed by ribose-phosphate pyrophosphokinase: MUG94_04845.
- Pyruvate => Oxaloacetate. ATP + Pyruvate + HCO3- <=> ADP + Orthophosphate + Oxaloacetate (R00344, EC 6.4.1.1). Catalysed by pyruvate carboxylase: MUG94_06365.
- 3-Methyl-2-oxobutanoic acid => alpha-Isopropylmalate. alpha-Isopropylmalate + CoA <=> Acetyl-CoA + 3-Methyl-2-oxobutanoic acid + H2O (R01213, EC 2.3.3.13). Catalysed by 2-isopropylmalate synthase: leuA (MUG94_09630).
- alpha-Isopropylmalate => (2R,3S)-3-Isopropylmalate. (2R,3S)-3-Isopropylmalate <=> alpha-Isopropylmalate (R10170, EC 4.2.1.33). Catalysed by 3-isopropylmalate/(R)-2-methylmalate dehydratase large subunit: leuC; 3-isopropylmalate/(R)-2-methylmalate dehydratase small subunit: leuD.
- (2R,3S)-3-Isopropylmalate => 4-Methyl-2-oxopentanoate. (2R,3S)-3-Isopropylmalate + NAD+ <=> 4-Methyl-2-oxopentanoate + CO2 + NADH + H+ (R10052, EC 1.1.1.85). Catalysed by 3-isopropylmalate dehydrogenase: MUG94_11545.
- L-Aspartate <=> Oxaloacetate. L-Aspartate + 2-Oxoglutarate <=> Oxaloacetate + L-Glutamate (R00355, EC 2.6.1.1). Catalysed by aspartate aminotransferase: MUG94_05715, MUG94_13905.
- L-Aspartate => L-Alanine. L-Aspartate <=> L-Alanine + CO2 (R00397, EC 4.1.1.12). Catalysed by aspartate 4-decarboxylase: MUG94_08410.
- L-Glutamate => L-Glutamine. ATP + L-Glutamate + Ammonia <=> ADP + Orthophosphate + L-Glutamine (R00253, EC 6.3.1.2). Catalysed by glutamine synthetase: MUG94_04160, glnA (MUG94_06575), glnA (MUG94_06605).
- L-Glutamine => L-Glutamate. 2 L-Glutamate + NADP+ <=> L-Glutamine + 2-Oxoglutarate + NADPH + H+ (R00114, EC 1.4.1.13). Catalysed by glutamate synthase (NADPH) large chain: gltB (MUG94_07540); glutamate synthase (NADPH) small chain: MUG94_07545.
- L-Threonine <=> Glycine. L-Threonine <=> Glycine + Acetaldehyde (R00751, EC 4.1.2.48). Catalysed by threonine aldolase: MUG94_07080.
- Glycine <=> L-Serine. 5,10-Methylenetetrahydrofolate + Glycine + H2O <=> Tetrahydrofolate + L-Serine (R00945, EC 2.1.2.1). Catalysed by glycine hydroxymethyltransferase: MUG94_04320, MUG94_16360.
- L-Serine => Pyruvate. L-Serine <=> Pyruvate + Ammonia (R00220, EC 4.3.1.17, 4.3.1.19). Catalysed by L-serine dehydratase: MUG94_16355; threonine dehydratase: ilvA.
- 2-Oxoglutarate <=> L-Glutamate. L-Alanine + 2-Oxoglutarate <=> Pyruvate + L-Glutamate (R00258, EC 2.6.1.2). Catalysed by alanine-synthesizing transaminase: MUG94_13335.
- (S)-1-Pyrroline-5-carboxylate => L-Proline. L-Proline + NAD+ <=> (S)-1-Pyrroline-5-carboxylate + NADH + H+ (R01248, EC 1.5.1.2). Catalysed by pyrroline-5-carboxylate reductase: proC.
- L-Histidinol => L-Histidine. L-Histidinol + 2 NAD+ + H2O <=> L-Histidine + 2 NADH + 2 H+ (R01158, EC 1.1.1.23). Catalysed by histidinol dehydrogenase: hisD.
- L-Leucine <=> 4-Methyl-2-oxopentanoate. L-Leucine + 2-Oxoglutarate <=> 4-Methyl-2-oxopentanoate + L-Glutamate (R01090, EC 2.6.1.42). Catalysed by branched-chain amino acid aminotransferase: MUG94_11540.

[Modules complete in this genome]
- Valine/isoleucine biosynthesis, pyruvate => valine / 2-oxobutanoate => isoleucine (M00019)
- Serine biosynthesis, glycerate-3P => serine (M00020)
- Cysteine biosynthesis, serine => cysteine (M00021)
- Shikimate pathway, phosphoenolpyruvate + erythrose-4P => chorismate (M00022)
- Histidine biosynthesis, PRPP => histidine (M00026)
- Ornithine biosynthesis, glutamate => ornithine (M00028)
- Citrate cycle, first carbon oxidation, oxaloacetate => 2-oxoglutarate (M00010)
- Glycolysis, core module involving three-carbon compounds (M00002)
- PRPP biosynthesis, ribose-5P => PRPP (M00005)
- Pentose phosphate pathway, non-oxidative phase, fructose-6P => ribose-5P (M00007)
- Proline biosynthesis, glutamate => proline (M00015)
- Lysine biosynthesis, succinyl-DAP pathway, aspartate => lysine (M00016)
- Methionine biosynthesis, aspartate => homoserine => methionine (M00017)
- Threonine biosynthesis, aspartate => homoserine => threonine (M00018)
- Isoleucine biosynthesis, threonine => 2-oxobutanoate => isoleucine (M00570)
- Leucine biosynthesis, 2-oxoisovalerate => 2-oxoisocaproate (M00432)
- Arginine biosynthesis, ornithine => arginine (M00844)
